Alanine, aspartate and glutamate metabolism - Mycoplasma suis KI3806
KEGG pathway msk00250
Organism: Mycoplasma suis KI3806 (Prokaryotes > Bacteria > Mycoplasmatota > Mycoplasma)
Projected from a reference pathway through KEGG orthologs, so not all of it need apply to this organism.
Only part of this genome's gene assignments is listed here.
Class: Metabolism > Amino acid metabolism

[Reactions]
* L-Aspartate => N6-(1,2-Dicarboxyethyl)-AMP. GTP + IMP + L-Aspartate <=> GDP + Orthophosphate + N6-(1,2-Dicarboxyethyl)-AMP (R01135, EC 6.3.4.4). Catalysed by adenylosuccinate synthase: purA (MSUIS_02400).
* N6-(1,2-Dicarboxyethyl)-AMP => Fumarate. N6-(1,2-Dicarboxyethyl)-AMP <=> Fumarate + AMP (R01083, EC 4.3.2.2). Catalysed by adenylosuccinate lyase: purB (MSUIS_06630).
